One subsystem of Gut microbiome atlas model msp_0603c, a genome-scale metabolic model of Selenomonas artemidis (metagenomic species pangenome msp_0603c): 3 reactions.
The model file names no subsystems; reactions are grouped by the subsystem or pathway that their identifiers have in BiGG, VMH, KEGG or MetaCyc, so a group may be only a fragment of its pathway.

1. S-Adenosyl-L-methionine:zymosterol C-methyltransferase, EC 2.1.1.41
   S-Adenosyl-L-methionine + Zymosterol => S-Adenosyl-homocysteine + H+ + Fecosterol  (cytosol)

2. S-adenosyl-L-methionine:24-methylenelophenol C-methyltransferase, EC 2.1.1.143
   S-Adenosyl-L-methionine + 24-Methylene lophenol => S-Adenosyl-homocysteine + H+ + 24-Ethylidene lophenol  (cytosol)

3. rxn07312, EC 2.1.1.41
   S-Adenosyl-L-methionine + Cycloartenol => S-Adenosyl-homocysteine + H+ + 24-Methylenecycloartanol  (cytosol)

Subsystem: Steroid biosynthesis